Cardiolipin Biosynthesis CL(12:0/16:0/18:0/24:1(9Z)) (PW007224)

Organism: Saccharomyces cerevisiae S288C
Source: YMDB

Proteins:
Probable 1-acyl-sn-glycerol-3-phosphate acyltransferase (SLC1, YDL052C, P33333); Glycerol-3-phosphate O-acyltransferase 1 (GPT1, YBL011W, P32784); Glycerol-3-phosphate O-acyltransferase 2 (GPT2, YKR067W, P36148); Lysophospholipid acyltransferase (ALE1, YOR175C, Q08548); CDP-diacylglycerol--glycerol-3-phosphate 3-phosphatidyltransferase (PGS1, YCL004W, P25578); Phosphatidate cytidylyltransferase (CDS1, YBR029C, P38221); Cardiolipin synthase (CRD1, YDL142C, Q07560); Lipase 5 (TGL5, YOR081C, Q12043); Lipase 4 (TGL4, YKR089C, P36165); Phosphatidylglycerophosphatase GEP4, mitochondrial (GEP4, YHR100C, P38812); Taz1p (N1NWI7); Cld1p (N1P9W4); Mitochondrial distribution and morphology protein 35 (MDM35, YKL053C-A, O60200); Mitochondrial distribution and morphology protein 10 (MDM10, YAL010C, P18409); Maintenance of mitochondrial morphology protein 1 (MMM1, YLL006W, P41800); Mitochondrial distribution and morphology protein 34 (MDM34, YGL219C, P53083); Phosphatidate cytidylyltransferase, mitochondrial (TAM41, YGR046W, P53230); Protein UPS1, mitochondrial (UPS1, YLR193C, Q05776); Lysophosphatidic acid:oleoyl-CoA acyltransferase 1 (LOA1, YPR139C, Q06508); Mitochondrial distribution and morphology protein 12 (MDM12, YOL009C, Q92328)

Metabolites:
Coenzyme A; Glycerol 3-phosphate; Pyrophosphate; LPA(16:0/0:0); Cytidine triphosphate; Palmityl-CoA; Dihydroxyacetone phosphate; Cytidine monophosphate; NADPH; NADP; hexadec-2-enoyl-CoA; palmitoyl-CoA; hydron; water; phosphate; PA(12:0/16:0); PA(16:0/16:1(9Z)); CL(12:0/16:0/18:0/24:1(9Z)); 1-MLCL(0:0/12:0/16:0/18:0); 2-MLCL(12:0/16:0/18:0/0:0); CDP-DG(12:0/16:0); CDP-DG(18:0/24:1(9Z)); PGP(16:0/16:0); PG(16:0/16:0); Glycerone phosphate

Reactions of these enzymes among the pathway's metabolites:
1. PA(12:0/16:0) + Hydrogen Ion + Cytidine triphosphate => Pyrophosphate + CDP-DG(12:0/16:0); enzyme: Phosphatidate cytidylyltransferase (CDS1), Phosphatidate cytidylyltransferase, mitochondrial (TAM41)
2. CDP-DG(12:0/16:0) + Glycerol 3-phosphate => PGP(16:0/16:0) + Hydrogen Ion + Cytidine monophosphate; enzyme: CDP-diacylglycerol--glycerol-3-phosphate 3-phosphatidyltransferase (PGS1)
3. PGP(16:0/16:0) + water => phosphate + PG(16:0/16:0); enzyme: Phosphatidylglycerophosphatase GEP4, mitochondrial (GEP4)
4. PG(16:0/16:0) + CDP-DG(18:0/24:1(9Z)) => Cytidine monophosphate + Hydrogen Ion + CL(12:0/16:0/18:0/24:1(9Z)); enzyme: Cardiolipin synthase (CRD1)
5. CL(12:0/16:0/18:0/24:1(9Z)) => 1-MLCL(0:0/12:0/16:0/18:0); enzyme: Cld1p (N1P9W4)
6. 2-MLCL(12:0/16:0/18:0/0:0) => CL(12:0/16:0/18:0/24:1(9Z)); enzyme: Taz1p (N1NWI7)